Arginine and proline metabolism in Pseudomonas aeruginosa PAO1
Subsystem of iPAE1146 (sybirg/S12_gem), a genome-scale metabolic model of Pseudomonas aeruginosa PAO1. It holds 28 reactions and 27 genes.

1. pyrroline-5-carboxylate reductase, EC 1.5.1.2
   NADP + L-Proline ⇌ 2 H+ + NADPH + 1-Pyrroline-5-carboxylate  (cytoplasm)
   Genes: proC

2. Proline dehydrogenase, EC 1.2.1.88
   FAD + H2O + L-Proline ⇌ FADH2 + L-Glutamate5-semialdehyde  (cytoplasm)
   Genes: putA

3. L-glutamate 5-semialdehyde dehydrogenase, EC 1.5.1.12
   NAD + H2O + L-Glutamate5-semialdehyde → NADH + 2 H+ + L-Glutamate  (cytoplasm)
   Genes: putA

4. Putrescine Transaminase, EC 2.6.1.29, 2.6.1.82
   2-Oxoglutarate + Putrescine ⇌ 4-Aminobutanal + L-Glutamate  (cytoplasm)
   Genes: spuC

5. acetylornithine transaminase, EC 2.6.1.11
   2-Oxoglutarate + N-Acetylornithine ⇌ L-Glutamate + 2-Acetamido-5-oxopentanoate  (cytoplasm)
   Genes: aruC

6. ornithine transaminase, EC 2.6.1.13
   2-Oxoglutarate + Ornithine ⇌ L-Glutamate + L-Glutamate5-semialdehyde  (cytoplasm)
   Genes: aruC

7. Succinylglutamate desuccinylase, EC 3.5.1.96
   H2O + N-Succinyl-L-glutamate ⇌ Succinate + L-Glutamate  (cytoplasm)
   Genes: aruE

8. ornithine transacetylase, EC 2.3.1.35
   L-Glutamate + N-Acetylornithine ⇌ Ornithine + N-Acetyl-L-glutamate  (cytoplasm)
   Genes: argJ

9. ornithine carbamoyltransferase, EC 2.1.3.3
   Ornithine + Carbamoylphosphate → 2 H+ + Phosphate + Citrulline  (cytoplasm)
   Genes: argF or arcB

10. argininosuccinate synthase, EC 6.3.4.5
   L-Aspartate + ATP + Citrulline ⇌ PPi + AMP + L-Argininosuccinate  (cytoplasm)
   Genes: argG

11. argininosuccinate lyase, EC 4.3.2.1
   L-Argininosuccinate ⇌ Fumarate + L-Arginine  (cytoplasm)
   Genes: argH

12. arginase, EC 3.5.3.1
   H2O + L-Arginine → Ornithine + Urea  (cytoplasm)
   Genes: gbuA or gpuA or PA3175

13. arginine deiminase, EC 3.5.3.6
   H2O + L-Arginine → NH3 + Citrulline  (cytoplasm)
   Genes: arcA

14. arginine/ornithine succinyltransferase, EC 2.3.1.109
   Succinyl-CoA + L-Arginine → H+ + CoA + N2-Succinyl-L-arginine  (cytoplasm)
   Genes: aruG and aruF

15. succinylarginine dihydrolase, EC 3.5.3.-
   2 H+ + 2 H2O + N2-Succinyl-L-arginine → CO2 + 2 NH3 + N2-Succinyl-L-ornithine  (cytoplasm)
   Genes: aruB

16. N2-succinylornithine 5-aminotransferase, EC 2.6.1.-
   2-Oxoglutarate + N2-Succinyl-L-ornithine ⇌ L-Glutamate + N-Succinyl-L-glutamate 5-semialdehyde  (cytoplasm)
   Genes: aruC

17. succinylglutamate 5-semialdehyde dehydrogenase, EC 1.2.1.-
   NAD + H2O + N-Succinyl-L-glutamate 5-semialdehyde → NADH + 2 H+ + N-Succinyl-L-glutamate  (cytoplasm)
   Genes: aruD

18. acetylglutamate kinase, EC 2.7.2.8
   H+ + ATP + N-Acetyl-L-glutamate ⇌ ADP + n-acetylglutamyl-phosphate  (cytoplasm)
   Genes: argB

19. N-acetylornithine deacetylase
   H2O + 2-Acetamido-5-oxopentanoate ⇌ Acetate + L-Glutamate5-semialdehyde  (cytoplasm)
   Genes: argE

20. aminobutyraldehyde dehydrogenase, EC 1.2.1.19, 1.2.1.3
   NAD + H2O + 4-Aminobutanal → NADH + 2 H+ + GABA  (cytoplasm)
   Genes: PA0219 or PA5312

21. 1-pyrroline dehydrogenase, EC 1.2.1.19
   NAD + 2 H2O + 1-Pyrroline ⇌ NADH + H+ + GABA  (cytoplasm)
   Genes: betB

22. Spermidine dehydrogenase, EC 1.5.99.6
   FAD + H2O + Spermidine ⇌ FADH2 + 4-Aminobutanal + 1,3-Propanediamine  (cytoplasm)
   Genes: spdH

23. 4-aminobutanoate cyclization reaction, EC 2.6.1.82
   4-Aminobutanal ⇌ H+ + H2O + 1-Pyrroline  (cytoplasm)

24. agmatinase, EC 3.5.3.11
   H2O + Agmatine → Putrescine + Urea  (cytoplasm)
   Genes: gpuA or gbuA

25. agmatine deiminase, EC 3.5.3.12
   H2O + Agmatine → NH3 + N-Carbamoylputrescine  (cytoplasm)
   Genes: aguA

26. N-Carbamoylputrescine amidohydrolase, EC 3.5.1.53
   2 H+ + H2O + N-Carbamoylputrescine → CO2 + NH3 + Putrescine  (cytoplasm)
   Genes: aguB

27. guanidinobutyrase, EC 3.5.3.7
   H2O + 4-Guanidinobutanoate → GABA + Urea  (cytoplasm)
   Genes: gbuA

28. Carbamate kinase, EC 2.7.2.2
   CO2 + ATP + NH3 ⇌ H+ + ADP + Carbamoylphosphate  (cytoplasm)
   Genes: arcC